Generated by homology with MetaCyc database (JunGeng/Microbiota-D3): Entner-Doudoroff pathway II (non-phosphorylative)
Organism: Parabacteroides merdae ATCC 43184
4 reactions and 4 genes.

1. glycerate 2-kinase, EC 2.7.1.165
   ATP + (R)-glycerate => 2-phospho-D-glycerate + ADP + H+  (system)
   Genes: DY317_RS02700

2. enolase;phosphoglycerate enolase;phosphopyruvate hydratase, EC 4.2.1.11
   2-phospho-D-glycerate <=> phosphoenolpyruvate + H2O  (system)
   Genes: eno

3. pyruvate kinase, EC 2.7.1.40
   ADP + phosphoenolpyruvate + H+ => ATP + pyruvate  (system)
   Genes: pyk

4. pyruvate synthase;pyruvate:ferredoxin oxidoreductase;pyruvate ferredoxin oxidoreductase;pyruvate-ferredoxin oxidoreductase, EC 1.2.7.1
   CoA + 2 Oxidized-ferredoxins + pyruvate <=> acetyl-CoA + CO2 + H+ + 2 Reduced-ferredoxins  (system)
   Genes: nifJ

Genes: DY317_RS02700, nifJ, eno, pyk